Pathway: Streptomycin biosynthesis - Yersinia pestis Harbin 35 (biovar Medievalis)
KEGG pathway yph00521
Organism: Yersinia pestis Harbin 35 (biovar Medievalis) (Prokaryotes > Bacteria > Enterobacteria > Yersinia)
Derived from the reference map by orthology, which does not show that the pathway is active here.
Class: Metabolism > Biosynthesis of other secondary metabolites

[dTDP-L-Rha biosynthesis, Glc-1P => dTDP-L-Rha (module M00793, partly present)]
1) D-Glucose 1-phosphate => dTDP-glucose. dTTP + D-Glucose 1-phosphate <=> Diphosphate + dTDP-glucose (R02328, EC 2.7.7.24). Catalysed by glucose-1-phosphate thymidylyltransferase: rffH (YPC_0361).
2) dTDP-glucose => dTDP-4-oxo-6-deoxy-D-glucose. dTDP-glucose <=> dTDP-4-oxo-6-deoxy-D-glucose + H2O (R06513, EC 4.2.1.46). Catalysed by dTDP-glucose 4,6-dehydratase: rffG (YPC_0360).
3) dTDP-4-oxo-6-deoxy-D-glucose => dTDP-4-dehydro-beta-L-rhamnose. Reaction R06514. No gene is listed for this step.
4) dTDP-4-dehydro-beta-L-rhamnose => dTDP-L-rhamnose. Reaction R02777. No gene is listed for this step.

[Further reactions]
- D-Glucose 1-phosphate <=> D-Glucose 6-phosphate (R08639, EC 5.4.2.2). Catalysed by phosphoglucomutase: pgm (YPC_3172).
- 1D-myo-Inositol 3-phosphate => myo-Inositol. 1D-myo-Inositol 3-phosphate + H2O <=> myo-Inositol + Orthophosphate (R01187, EC 3.1.3.25). Catalysed by myo-inositol-1(or 4)-monophosphatase: YPC_3095.
- D-Glucose => D-Glucose 6-phosphate. ATP + D-Glucose <=> ADP + D-Glucose 6-phosphate (R00299, EC 2.7.1.2). Catalysed by glucokinase: glk (YPC_1418).
